Organism: Rattus norvegicus
Category: Metabolic

Summary:
A triglyceride (TG, triacylglycerol, TAG, or triacylglyceride) is an ester derived from glycerol and three fatty acids. Triglycerides are the main constituents of body fat in humans and other animals, as well as vegetable fat. They are also present in the blood to enable the bidirectional transference of adipose fat and blood glucose from the liver, and are a major component of human skin oils (Wikipedia). De novo biosynthesis of triglycerides is also known as the phosphatidic acid pathway, and it is mainly associated with the liver and adipose tissue. All membrane-localized enzymes are coloured dark green in the image. First, dihydroxyacetone phosphate (or glycerone phosphate) from glycolysis is used by the cytosolic enzyme glycerol-3-phosphate dehydrogenase [NAD(+)] to synthesize sn-glycerol 3-phosphate. Second, the mitochondrial outer membrane enzyme glycerol-3-phosphate acyltransferase esterifies an acyl-group to the sn-1 position of sn-glycerol 3-phosphate to form 1-acyl-sn-glycerol 3-phosphate (lysophosphatidic acid or LPA). The next three steps are localized to the endoplasmic reticulum membrane. The enzyme 1-acyl-sn-glycerol-3-phosphate acyltransferase converts LPA into phosphatidic acid (1,2-diacyl-sn-glycerol 3-phosphate) by esterifying an acyl-group to the sn-2 position of the glycerol backbone. Next, magnesium-dependent phosphatidate phosphatase catalyzes the conversion of phosphatidic acid into diacylglycerol. Last, the enzyme diacylglycerol O-acyltransferase synthesizes triacylglycerol from diacylglycerol and a fatty acyl-CoA.

Proteins:
Glycerol-3-phosphate dehydrogenase [NAD(+)] (Gpd1l, D3ZAP9); Glycerol-3-phosphate acyltransferase 2, mitochondrial (Gpat2, D3ZI76); 1-acylglycerol-3-phosphate O-acyltransferase 1; Lipin 2; Diacylglycerol O-acyltransferase 1 (Dgat1, Q9ERM3)

Metabolites:
Coenzyme A; DG(18:3(6Z,9Z,12Z)/18:3(6Z,9Z,12Z)/0:0); Dihydroxyacetone phosphate; Glycerol 3-phosphate; Gondoyl-CoA; Hydrogen Ion; LPA(18:3(6Z,9Z,12Z)/0:0); NAD; NADH; PA(18:3(6Z,9Z,12Z)/18:3(6Z,9Z,12Z)); Phosphate; TG(18:3(6Z,9Z,12Z)/18:3(6Z,9Z,12Z)/20:1(11Z)); Water; gamma-Linolenoyl-CoA

Reactions and transport:
1. NADH + Dihydroxyacetone phosphate + Hydrogen Ion => NAD + Glycerol 3-phosphate; catalyst: Glycerol-3-phosphate dehydrogenase [NAD(+)], cytoplasmic (Gpd1l)
2. gamma-Linolenoyl-CoA + Glycerol 3-phosphate => Coenzyme A + LPA(18:3(6Z,9Z,12Z)/0:0); catalyst: Glycerol-3-phosphate acyltransferase 2, mitochondrial (Gpat2)
3. Transport: LPA(18:3(6Z,9Z,12Z)/0:0) [Mitochondrial Outer Membrane] => LPA(18:3(6Z,9Z,12Z)/0:0) [Endoplasmic Reticulum Membrane]
4. LPA(18:3(6Z,9Z,12Z)/0:0) + gamma-Linolenoyl-CoA => Coenzyme A + PA(18:3(6Z,9Z,12Z)/18:3(6Z,9Z,12Z)); catalyst: 1-acylglycerol-3-phosphate O-acyltransferase 1
5. Water + PA(18:3(6Z,9Z,12Z)/18:3(6Z,9Z,12Z)) => DG(18:3(6Z,9Z,12Z)/18:3(6Z,9Z,12Z)/0:0) + Phosphate; catalyst: Lipin 2
6. Gondoyl-CoA + DG(18:3(6Z,9Z,12Z)/18:3(6Z,9Z,12Z)/0:0) => Coenzyme A + TG(18:3(6Z,9Z,12Z)/18:3(6Z,9Z,12Z)/20:1(11Z)); catalyst: Diacylglycerol O-acyltransferase (Dgat1)

Linked pathways:
Glycolysis via Dihydroxyacetone phosphate

Pathway: De Novo Triacylglycerol Biosynthesis TG(18:3(6Z,9Z,12Z)/18:3(6Z,9Z,12Z)/20:1(11Z)) (SMP0090888, PW091908)